One subsystem of agita_genomic (mishakula-group/Dechloromonas_agitata_GSM), a genome-scale metabolic model of an organism or community that the file does not name: 5 reactions and 4 genes.

1. fumarate reductase, EC 1.3.5.1
   Fumarate-c0 + Menaquinol 8-c0 → Succinate-c0 + Menaquinone 8-c0  (cytosol)
   Genes: NZ_KI912532_1_2236645_2238426 or NZ_KI912532_1_2238457_2239143 or NZ_KI912532_1_3283462_3284115 or NZ_KI912532_1_3284198_3286096

2. fumarate reductase complex (i.e. FRD, involved in anaerobic respiration, repressed in aerobic respiration), EC 1.3.5.1
   Succinate-c0 + Ubiquinone-8-c0 → Fumarate-c0 + Ubiquinol-8-c0  (cytosol)
   Genes: NZ_KI912532_1_2236645_2238426 or NZ_KI912532_1_2238457_2239143 or NZ_KI912532_1_3283462_3284115 or NZ_KI912532_1_3284198_3286096

3. fumarate reductase, EC 1.3.5.1
   Fumarate-c0 + 2-Demethylmenaquinol 8-c0 → Succinate-c0 + 2-Demethylmenaquinone 8-c0  (cytosol)
   Genes: NZ_KI912532_1_2236645_2238426 or NZ_KI912532_1_2238457_2239143 or NZ_KI912532_1_3283462_3284115 or NZ_KI912532_1_3284198_3286096

4. succinate dehydrogenase (menaquinol 7:0 proton), EC 1.3.5.1
   Fumarate-c0 [cytosol] + mql7 [extracellular] ⇌ Succinate-c0 [cytosol] + Menaquinone 7-e0 [extracellular]
   Genes: NZ_KI912532_1_2236645_2238426 or NZ_KI912532_1_2238457_2239143 or NZ_KI912532_1_3283462_3284115 or NZ_KI912532_1_3284198_3286096

5. succinate dehydrogenase (methylmenaquinol 7: 0proton), EC 1.3.5.1
   Fumarate-c0 [cytosol] + methymenaquinol 7 [extracellular] → Succinate-c0 [cytosol] + methylmenaquinone 7 [extracellular]
   Genes: NZ_KI912532_1_2236645_2238426 or NZ_KI912532_1_2238457_2239143 or NZ_KI912532_1_3283462_3284115 or NZ_KI912532_1_3284198_3286096

Genes: NZ_KI912532_1_2236645_2238426, NZ_KI912532_1_2238457_2239143, NZ_KI912532_1_3283462_3284115, NZ_KI912532_1_3284198_3286096

Subsystem: succinate to cytochrome bd oxidase electron transfer